Model Exported from COBRA Toolbox (computer-aided-biotech/iMN22HE): Reactions with no subsystem
Organism: an organism or community that the file does not name
88 reactions and 70 genes.

- (R)-2,3-Dihydroxy-3-methylbutanoate + NADP+ → 3-Hydroxy-3-methyl-2-oxobutanoic acid + H+ + NADPH in the cytosol. (R)-2,3-Dihydroxy-3-methylbutanoate:NADP+ oxidoreductase (EC 1.1.1.86), encoded by G_ANME2D_RS08620 [ANME2D_RS08620].
- (R)-3-Hydroxy-3-methyl-2-oxopentanoate ⇌ (S)-2-Aceto-2-hydroxybutanoate in the cytosol. (S)-2-Aceto-2-hydroxybutanoate:NADP+ oxidoreductase (isomerizing) (EC 1.1.1.86), encoded by G_ANME2D_RS08620 [ANME2D_RS08620].
- 2-Oxobutanoate + H+ + Pyruvate ⇌ (S)-2-Aceto-2-hydroxybutanoate + CO2 in the cytosol. (S)-2-Aceto-2-hydroxybutanoate pyruvate-lyase (carboxylating) (EC 2.2.1.6), encoded by G_ANME2D_RS06360 [ANME2D_RS06360] or G_ANME2D_RS06365 [ANME2D_RS06365].
- (R)-3-Hydroxy-3-methyl-2-oxopentanoate + H+ + NADPH ⇌ (R)-2,3-Dihydroxy-3-methylpentanoate + NADP+ in the cytosol. (R)-2,3-Dihydroxy-3-methylpentanoate:NADP+ oxidoreductase (EC 1.1.1.86), encoded by G_ANME2D_RS08620 [ANME2D_RS08620].
- 2 Acetyl-CoA ⇌ Acetoacetyl-CoA + CoA in the cytosol. acetyl CoA C acetyltransferase (EC 2.3.1.9), encoded by G_ANME2D_RS03095 [ANME2D_RS03095] or G_ANME2D_RS09105 [ANME2D_RS09105] or G_ANME2D_RS09375 [ANME2D_RS09375] or G_ANME2D_RS07480 [ANME2D_RS07480].
- Acetoacetyl-CoA + Acetyl-CoA + H2O ⇌ CoA + H+ + Hydroxymethylglutaryl-CoA in the cytosol. Hydroxymethylglutaryl CoA synthase ir (EC 2.3.3.10), encoded by G_ANME2D_RS07475 [ANME2D_RS07475].
- 2 H+ + Hydroxymethylglutaryl-CoA + 2 NADPH ⇌ CoA + (R)-Mevalonate + 2 NADP+ in the cytosol. Hydroxymethylglutaryl CoA reductase ir (EC 1.1.1.34), encoded by G_ANME2D_RS08605 [ANME2D_RS08605].
- (S)-2-[5-Amino-1-(5-phospho-D-ribosyl)imidazole-4-carboxamido]succinate ⇌ 5-Amino-1-(5-Phospho-D-ribosyl)imidazole-4-carboxamide + Fumarate in the cytosol. adenylosuccinate lyase (EC 4.3.2.2), encoded by G_ANME2D_RS00280 [ANME2D_RS00280].
- 5-Amino-1-(5-Phospho-D-ribosyl)imidazole-4-carboxamide + ATP + Formate → ADP + 5-Formamido-1-(5-phospho-D-ribosyl)imidazole-4-carboxamide + Phosphate in the cytosol. 5-formaminoimidazole-4-carboxamide-1-beta-D-ribofuranosyl (EC 6.3.4.23), encoded by G_ANME2D_RS02645 [ANME2D_RS02645].
- L-Aspartate + ATP + tRNA(Asn) → AMP + aspartate-tRNA(asn) + Diphosphate in the cytosol. Asparaginyl-tRNA synthetase 2 (correction pathway part 1), no gene assigned.
- aspartate-tRNA(asn) + ATP + L-Glutamine + H2O → ADP + asparagine-tRNA(asn) + L-Glutamate + H+ + Phosphate in the cytosol. Asparaginyl-tRNA synthetase 2 (correction pathway part 2), no gene assigned.
- L-Glutamate + H2O + 2,3,4,5-Tetrahydrodipicolinate ⇌ LL-2,6-Diaminoheptanedioate + 2-Oxoglutarate in the cytosol. LL-diaminopimelate aminotransferase (EC 2.6.1.83), encoded by G_ANME2D_RS00165 [ANME2D_RS00165].
- 2-Oxoglutarate + H+ + NADH + Ammonium ⇌ L-Glutamate + H2O + NAD+ in the cytosol. Glutamate Dehydrogenase (NAD) (EC 1.4.1.2), encoded by G_ANME2D_RS16010 [ANME2D_RS16010].
- ATP + L-Glutamate + tRNA(Gln) → AMP + L-glutaminyl-tRNA(gln) + Diphosphate in the cytosol. Glutamyl tRNA synthetase Gln (EC 6.1.1.24), encoded by G_ANME2D_RS05695 [ANME2D_RS05695].
- 4-[N-gamma-L-glutamyl-gamma-L-glutamyl-gamma-L-glutamyl-)-p-(beta-aminoethyl)phenoxy-methyl]-2-(aminomethyl)furan + L-Glutamate → H2O + Methanofuran b in the cytosol. MFR(b) synthesis, no gene assigned.
- 2 ferredoxin (oxidized) 2[4Fe-4S] + formylmethanofuran b + H2O ⇌ CO2 + 2 ferredoxin (reduced) 2[4Fe-4S] + 2 H+ + Methanofuran b in the cytosol. formylmethylfuran dehydrogenase (EC 1.2.7.12), encoded by G_ANME2D_RS08075 [ANME2D_RS08075] and (G_ANME2D_RS08070 [ANME2D_RS08070] or G_ANME2D_RS09290 [ANME2D_RS09290]) and (G_ANME2D_RS07840 [ANME2D_RS07840] or G_ANME2D_RS07900 [ANME2D_RS07900] or G_ANME2D_RS08080 [ANME2D_RS08080]) and (G_ANME2D_RS08065 [ANME2D_RS08065] or G_ANME2D_RS09285 [ANME2D_RS09285]) and G_ANME2D_RS01930 [ANME2D_RS01930].
- Biotin synthesis protein (uncharged) + 2 ferredoxin (oxidized) 2[4Fe-4S] + 2 Fe2+ + 2 Hydrogen sulfide ⇌ Biotin synthesis protein (charged) + 2 ferredoxin (reduced) 2[4Fe-4S] + 4 H+ in the cytosol. Biotin synthase protein regeneration reaction, no gene assigned.
- CO2 + 2 ferredoxin (reduced) 2[4Fe-4S] + 2 H+ ⇌ Carbon monoxide + 2 ferredoxin (oxidized) 2[4Fe-4S] + H2O in the cytosol. carbon monoxide dehydrogenase / acetyl-CoA synthase 2 (EC 1.2.7.4), encoded by (G_ANME2D_RS05790 [ANME2D_RS05790] or G_ANME2D_RS05795 [ANME2D_RS05795]) and (G_ANME2D_RS02495 [ANME2D_RS02495] or G_ANME2D_RS09295 [ANME2D_RS09295]) and G_ANME2D_RS02500 [ANME2D_RS02500].
- 2 ferredoxin (oxidized) 2[4Fe-4S] + D-Glyceraldehyde + H2O → 2 ferredoxin (reduced) 2[4Fe-4S] + (R)-Glycerate + 3 H+ in the cytosol. glyceraldehyde ferredoxin oxidoreductase (EC 1.2.7.5), no gene assigned.
- coenzyme b + coenzyme m + 2 coenzyme ferredoxin 420-2 (oxidized) + 2 ferredoxin (reduced) 2[4Fe-4S] + 2 H+ → 2 coenzyme ferredoxin 420-2 (reduced) + 2 ferredoxin (oxidized) 2[4Fe-4S] + heterodisulfide in the cytosol. Heterodisulfide reductase II, encoded by (G_ANME2D_RS10325 [ANME2D_RS10325] or G_ANME2D_RS10315 [ANME2D_RS10315] or G_ANME2D_RS12170 [ANME2D_RS12170]) and (G_ANME2D_RS10310 [ANME2D_RS10310] or G_ANME2D_RS12165 [ANME2D_RS12165] or G_ANME2D_RS14910 [ANME2D_RS14910]) and G_ANME2D_RS14915 [ANME2D_RS14915] and G_ANME2D_RS10335 [ANME2D_RS10335] and (G_ANME2D_RS10330 [ANME2D_RS10330] or G_ANME2D_RS10320 [ANME2D_RS10320]).
- 2 coenzyme ferredoxin 420-2 (reduced) + O2 → 2 coenzyme ferredoxin 420-2 (oxidized) + 2 H2O in the cytosol. F420H2 oxidase, no gene assigned. MetaNetX MNXR153462.
- 3 coenzyme ferredoxin 420-2 (reduced) + 2 H+ + Sulfite ⇌ 3 coenzyme ferredoxin 420-2 (oxidized) + 3 H2O + Hydrogen sulfide in the cytosol. Sulfite reductase, encoded by G_ANME2D_RS14395 [ANME2D_RS14395].
- 0.002664 2-O-(3'-hydroxy)phytanyl-3-O-phytanyl-sn-glycero-l-phosphoethanolamine + 0.009966 2-O-(3'-hydroxy)phytanyl-3-O-phytanyl-sn-glycerol-1-phospho-3'-sn-glycerol + 0.013321 2-O-(3'-hydroxyl)phytanyl-3-O-phytanyl-sn-glycero-1-phospho-myo-inositol + 0.011347 2-O-(3'-hydroxy)phytanyl-3-O-phytanyl-sn-glycero-l-phosphoserine + 0.0001 Acetyl-CoA + 0.004713 Adenosylcobalamin-HBI + 0.55464 L-Alanine + 0.000987 AMP + 0.3194 L-Arginine + 0.2603 L-Asparagine + 0.2603 L-Aspartate + 169 ATP + 6e-06 CoA + 0.000501 coenzyme b + 0.020656 coenzyme m + 0.13607 CTP + 0.09887 L-Cysteine + 0.032661 dATP + 0.021215 dCTP + 0.021215 dGTP + 0.000691 2,3-O-phytanyl-sn-glycero-1-phosphoethanolamine + 0.000691 2,3-di-O-phytanyl-sn-glycerol-1-phospho-3'-sn-glycerol + 0.002664 2,3-O-phytanyl-sn-glycero-1-phospho-myo-inositol + 0.001283 2,3-O-phytanyl-sn-glycero-1-phosphoserine + 0.032661 dTTP + 5e-06 coenzyme F390 (adenosine) + 5e-06 coenzyme F390 (guanosine) + 4e-05 coenzyme ferredoxin 420-2 (oxidized) + 3e-05 coenzyme ferredoxin 420-3 + 0.000401 coenzyme ferredoxin 420-4 + 0.000301 coenzyme ferredoxin 420-5 + 1e-05 coenzyme ferredoxin 420-6 + 1e-06 coenzyme ferredoxin 420-7 + 0.002005 coenzyme F430 + 0.00058 Galactan (poly-glycogen) + 0.031965 glucosaminyl archaetidyl-myo-inositol + 0.28418 L-Glutamine + 0.28418 L-Glutamate + 0.6615 Glycine + 0.21925 GTP + 228.225 H2O + 0.023664 5,6,7,8-tetrahydromethanopterin + 0.10232 L-Histidine + 0.004638 Homospermidine + 0.31368 L-Isoleucine + 0.48646 L-Leucine + 0.37052 L-Lysine + 0.16597 L-Methionine + 0.02 Methanofuran b + 0.0022 NAD+ + 0.0001 NADH + 0.0001 NADP+ + 0.0004 NADPH + 0.20001 L-Phenylalanine + 0.02484 Poly-N-acetylgalactosamine + 0.01592 Poly-D-glucuronate + 0.23869 L-Proline + 0.02585 Putrescine + 0.23297 L-Serine + 3e-06 Succinyl-CoA + 0.0001 5,6,7,8-Tetrahydrofolate + 0.27392 L-Threonine + 0.06137 L-Tryptophan + 0.14889 L-Tyrosine + 0.14692 UTP + 0.45695 L-Valine → 168.998 ADP + 169 H+ + 169 Phosphate + 0.788 Diphosphate in the cytosol. Biomass function, no gene assigned.
- O-Acetyl-L-serine + Hydrogen sulfide → Acetate + L-Cysteine + H+ in the cytosol. cysteine synthase reversible, no gene assigned.
- 32 ATP + 8 ferredoxin (reduced) 2[4Fe-4S] + 32 H2O + nitrogen ⇌ 32 ADP + 8 ferredoxin (oxidized) 2[4Fe-4S] + H2 + 22 H+ + 2 Ammonium + 32 Phosphate in the cytosol. nitrogenase (EC 1.18.6.1), encoded by G_ANME2D_RS03690 [ANME2D_RS03690] or G_ANME2D_RS03685 [ANME2D_RS03685] or G_ANME2D_RS03705 [ANME2D_RS03705]. MetaNetX MNXR145783.
- 5-Formyl-H4MPT + Methanofuran b ⇌ formylmethanofuran b + 5,6,7,8-tetrahydromethanopterin in the cytosol. formylmethanofuran:H4MPT N-formyltransferase (b) (EC 2.3.1.101), encoded by G_ANME2D_RS03075 [ANME2D_RS03075].
- Formaldehyde + 5,6,7,8-tetrahydromethanopterin ⇌ H2O + 5,10-Methylenetetrahydromethanopterin in the cytosol. formaldehyde-activating enzyme (EC 4.2.1.147), encoded by G_ANME2D_RS14785 [ANME2D_RS14785].
- 4-[N-gamma-L-glutamyl-)-p-(beta-aminoethyl)phenoxy-methyl]-2-(aminomethyl)furan + L-Glutamate ⇌ 4-[N-gamma-L-glutamyl-gamma-L-glutamyl-)-p-(beta-aminoethyl)phenoxy-methyl]-2-(aminomethyl)furan + H2O in the cytosol. 4-[N-g-L-glutamyl-)-p-(b-aminoethyl)phenoxy-methyl]-2-(aminomethyl)furan glutamate extention, no gene assigned.
- 4-[N-gamma-L-glutamyl-gamma-L-glutamyl-)-p-(beta-aminoethyl)phenoxy-methyl]-2-(aminomethyl)furan + L-Glutamate → 4-[N-gamma-L-glutamyl-gamma-L-glutamyl-gamma-L-glutamyl-)-p-(beta-aminoethyl)phenoxy-methyl]-2-(aminomethyl)furan + H2O in the cytosol. Third glutatamate addition to MFR(b), no gene assigned.
- 2-furaldehyde + L-Glutamate → 2-methylamine-furan + 2-Oxoglutarate in the cytosol. 2-furaldehyde transaminase, no gene assigned.
- 2-methylamine-furan + Tyramine → p-(beta-aminoethyl)phenoxy-methyl-2-(aminomethyl)furan + Phosphate in the cytosol. p-(b-aminoethyl)phenoxy-methyl-2-(aminomethyl)furan biosynthesis, no gene assigned.
- p-(beta-aminoethyl)phenoxy-methyl-2-(aminomethyl)furan + L-Glutamate ⇌ 4-[N-gamma-L-glutamyl-)-p-(beta-aminoethyl)phenoxy-methyl]-2-(aminomethyl)furan + H2O in the cytosol. p-(b-aminoethyl)phenoxy-methyl-2-(aminomethyl)furan glutamate extention, no gene assigned.
- Isocitrate + NAD+ ⇌ 2-Oxoglutarate + CO2 + NADH in the cytosol. isocitrate dehydrogenase (NAD+) (EC 1.1.1.41), encoded by G_ANME2D_RS03720 [ANME2D_RS03720] or G_ANME2D_RS06690 [ANME2D_RS06690].
- CTP + dCMP ⇌ CDP + dCDP in the cytosol. cytidylate kinase (dCMP) (EC 2.7.4.25), encoded by G_ANME2D_RS06310 [ANME2D_RS06310].
- 2,3-Dihydrodipicolinate + H+ + NADH ⇌ NAD+ + 2,3,4,5-Tetrahydrodipicolinate in the cytosol. dihydrodipicolinate reductase NADH (EC 1.17.1.8), encoded by G_ANME2D_RS04475 [ANME2D_RS04475].
- 3-Dehydroquinate + Ammonium → 4-amino-3-dehydroquinic acid + H2O in the cytosol. 3-dehydroquinate aminotransferase, no gene assigned.
- 4-amino-3-dehydroquinic acid → 4-amino-3-dehydroshikimate + H2O + H+ in the cytosol. 4-aminodehydroshikimate synthase, no gene assigned.
- 4-amino-3-dehydroshikimate + 2 H+ + NADH ⇌ 4-aminoshikimate + NAD+ in the cytosol. 4-aminoshikimate dehydrogenase, no gene assigned.
- 4-aminoshikimate → 4-amino-3-dehydroxycyclohexa-1,5-diene-1-carboxylate + H2O in the cytosol. 4-aminoshikimate dehydratase, no gene assigned.
- 4-amino-3-dehydroxycyclohexa-1,5-diene-1-carboxylate → 4-Aminobenzoate + H2O + H+ in the cytosol. 4-aminobenzoic acid synthase, no gene assigned.
- 3-Dehydroquinate ⇌ 3-Dehydroshikimate + H2O in the cytosol. 3 dehydroquinate dehydratase (EC 4.2.1.10), encoded by G_ANME2D_RS03490 [ANME2D_RS03490].
- D-Fructose 1,6-bisphosphate + Methylglyoxal ⇌ 6-deoxy-5-ketofructose 1-phosphate + Glyceraldehyde 3-phosphate in the cytosol. 6 deoxy 5 ketofructose 1 phosphate synthase 2 (from fdp) (EC 2.2.1.11), no gene assigned. MetaNetX MNXR153369.
- L-Aspartate 4-semialdehyde + 6-deoxy-5-ketofructose 1-phosphate + H+ + NADH → 3,7-dideoxy-D-threo-hepto-2-amino-6-ulosonate + Glyceraldehyde 3-phosphate + NAD+ in the cytosol. 6-deoxy-5-ketomannitol 1-phosphate:L-aspartate semialdehyde ligase, no gene assigned.
- 7,8-didemethyl-8-hydroxy-5-deazariboflavin + Enolpyruvyl-diphospho-5-guanosine + H+ ⇌ coenzyme ferredoxin 420-0 + GMP in the cytosol. EPPG:Fo PEP transferase (EC 2.7.8.28), no gene assigned.
- D-Fructose 1,6-bisphosphate + H2O → D-Fructose 1-phosphate + Phosphate in the cytosol. fructose-bisphosphatase (f1p-forming), no gene assigned.
- D-Fructose 1-phosphate + Methylglyoxal → 6-deoxy-5-ketofructose 1-phosphate + D-Glyceraldehyde in the cytosol. DKFP synthase (from fructose-1-phosphate), no gene assigned.
- D-Glyceraldehyde + H2O + NAD+ → (R)-Glycerate + 2 H+ + NADH in the cytosol. D-Glyceraldehyde:NAD+ oxidoreductase, no gene assigned.
- UDPgalactose → Galactan (poly-glycogen) + H+ + UDP in the cytosol. galactan synthase UDPGla, no gene assigned.
- 3-Phospho-D-glyceroyl phosphate + H+ + NADPH → Glyceraldehyde 3-phosphate + NADP+ + Phosphate in the cytosol. glyceraldehyde 3 phosphate dehydrogenase NAD P   phosphorylating (EC 1.2.1.59), encoded by G_ANME2D_RS04075 [ANME2D_RS04075] or G_ANME2D_RS10925 [ANME2D_RS10925].
- Dihydrolipolprotein + NAD+ → H+ + Lipoylprotein + NADH in the cytosol. dihydrolipoylprotein:NAD+ oxidoreductase (EC 1.8.1.4), no gene assigned.
- Geranylgeranyl diphosphate + 3 H+ + 3 NADPH → 3 NADP+ + Phytyl diphosphate in the cytosol. geranylgeranyl reductase, no gene assigned.
- GTP + 3 H2O ⇌ 2-amino-5-formylamino-6-ribosylamino-4(3H)-pyrimidinone 5'-monophosphate (FAPy) + 2 H+ + 2 Phosphate in the cytosol. GTP cyclohydrolase III, no gene assigned.
- 2-amino-5-formylamino-6-ribosylamino-4(3H)-pyrimidinone 5'-monophosphate (FAPy) + H2O → 2,5-Diamino-6-hydroxy-4-(5'-phosphoribosylamino)-pyrimidine + Formate + H+ in the cytosol. 2-amino-5-formylamino-6-ribosylamino-4-(3H)-pyrimidinone 5'-monophosphate hydrolase, no gene assigned.
- GTP + H2O ⇌ 7,8-dihydronepterin 2' :3'-cyclicphosphate + Formate + H+ + Diphosphate in the cytosol. GTP cyclohydrolase IV (EC 3.5.4.39), encoded by G_ANME2D_RS06390 [ANME2D_RS06390].
- H+ + O-Phospho-L-serine + Sulfite → L-cysteate + Phosphate in the cytosol. selanocystathionine beta-synthase, no gene assigned.
- Dihydroxyacetone phosphate + H2O + Phosphoenolpyruvate → methanofuran intermediate 1 in the cytosol. Methanofuran intermediate 1 biosynthesis, no gene assigned.
- methanofuran intermediate 1 → methanofuran intermediate 2 + Phosphate in the cytosol. Methanofuran intermediate 1 kinase, no gene assigned.
- methanofuran intermediate 2 → H2O + methanofuran intermediate 3 in the cytosol. Methanofuran intermediate 2 dehydration, no gene assigned.
- methanofuran intermediate 3 → phosphate ester of dihydrofuran : methanofuran biosynthesis intermediate 4 in the cytosol. Methanofuran intermediate 3 isomerization, no gene assigned.
- phosphate ester of dihydrofuran : methanofuran biosynthesis intermediate 4 → 2,4-substituted-furan + H2O in the cytosol. Methanofuran intermediate 4 dehydration, no gene assigned.
- 2,4-substituted-furan + ATP + H+ + NADH → 2-furaldehyde + ADP + NAD+ + Phosphate in the cytosol. 2,4-substituted-furan reduction (nad), no gene assigned.
- D-erythro-3-Methylmalate + NAD+ ⇌ 2-Oxobutanoate + CO2 + NADH in the cytosol. (2R,3S)-3-methylmalate:NAD+ oxidoreductase (EC 1.1.1.85), encoded by G_ANME2D_RS03720 [ANME2D_RS03720] or G_ANME2D_RS07430 [ANME2D_RS07430] or G_ANME2D_RS06690 [ANME2D_RS06690]. MetaNetX MNXR159694.
- H+ + Nicotinate + 5-Phospho-alpha-D-ribose 1-diphosphate ⇌ Nicotinate D-ribonucleotide + Diphosphate in the cytosol. NAPRTase rev (EC 6.3.4.21), encoded by G_ANME2D_RS15590 [ANME2D_RS15590].
- ATP + H+ + Nicotinate D-ribonucleotide ⇌ Deamino-NAD+ + Diphosphate in the cytosol. nicotinate nucleotide adenylyltransferase (EC 2.7.7.18), encoded by G_ANME2D_RS05370 [ANME2D_RS05370].
- UDP-N-acetyl-D-galactosamine → H+ + Poly-N-acetylgalactosamine + UDP in the cytosol. polyaceyl-D-galactosamine synthase UDPAcgal, no gene assigned.
- UDP-D-glucuronate → H+ + Poly-D-glucuronate + UDP in the cytosol. polyglucuronic acid synthase UDPGlcur, no gene assigned.
- (R)-3-Hydroxybutanoyl-CoA → Crotonyl-CoA + H2O in the cytosol. (R)-specific-enoyl-CoA hydratase, encoded by G_ANME2D_RS09370 [ANME2D_RS09370].
- Crotonyl-CoA + H2O → (S)-3-Hydroxybutanoyl-CoA in the cytosol. (S)-enoyl-CoA hydratase (EC 4.2.1.17), encoded by G_ANME2D_RS17390 [ANME2D_RS17390] and G_ANME2D_RS10865 [ANME2D_RS10865].
- D-Fructose 6-phosphate ⇌ D-arabino-Hex-3-ulose 6-phosphate; in the cytosol. Arabino-3-hexulose-6-P Isomerase (EC 5.3.1.27), encoded by G_ANME2D_RS05605 [ANME2D_RS05605].
- (R)-5-Phosphomevalonate + ATP ⇌ ADP + CO2 + isopentyl phosphate + Phosphate in the cytosol. Phosphomevalonate decarboxylase (EC 4.1.1.99), no gene assigned.
- ATP + isopentyl phosphate → ADP + Isopentenyl diphosphate in the cytosol. Isopentenyl kinase (EC 2.7.4.26), encoded by G_ANME2D_RS01175 [ANME2D_RS01175].
- H2O + Isopentenyl diphosphate ⇌ methyl-3-hydroxyl diphosphate in the cytosol. Isopentenyl diphosphate hydrolase, no gene assigned.
- all-trans-Heptaprenyl diphosphate + Isopentenyl diphosphate → all-trans-Octaprenyl diphosphate + Diphosphate in the cytosol. Heptaprenyl diphosphate extension, no gene assigned.
- ATP + (R)-Pantoate ⇌ ADP + H+ + 4-phosphopantoate in the cytosol. pantothenate synthase (adp-forming), encoded by G_ANME2D_RS13190 [ANME2D_RS13190].
- beta-Alanine + ATP + 4-phosphopantoate ⇌ D-4'-Phosphopantothenate + AMP + H+ + Diphosphate in the cytosol. phosphopantothenate synthetase (EC 2.7.1.33), encoded by G_ANME2D_RS13195 [ANME2D_RS13195].
- dihydrosirohydrochlorin (precorrin 2) + 2 H+ → 2 CO2 + 12,18-didecarboxyprecorrin-2 in the cytosol. Precorrin-2 decarboxylase, no gene assigned.
- 12,18-didecarboxyprecorrin-2 + Fe2+ + 3 NAD+ → 2 Acetate + 2 CO2 + 4 H+ + 3 NADH + protoheme in the cytosol. Protoheme synthetase, no gene assigned.
- 1-(5-Phosphoribosyl)-5-[(5-phosphoribosylamino)methylideneamino]imidazole-4-carboxamide → 5-[(5-phospho-1-deoxyribulos-1-ylamino)methylideneamino]-1-(5-phosphoribosyl)imidazole-4-carboxamide in the cytosol. 1 5 phosphoribosyl 5 5 phosphoribosylamino methylideneamino imidazole 4 carboxamide isomerase irreversible (EC 5.3.1.16), encoded by G_ANME2D_RS10800 [ANME2D_RS10800].
- H2O + 5-Phospho-alpha-D-ribose 1-diphosphate → H+ + Phosphate + D-Ribose 1,5-bisphosphate in the cytosol. phosphoribosylpyrophosphate phosphatase (EC 3.6.1), no gene assigned. MetaNetX MNXR146140.
- D-Ribose 1,5-bisphosphate ⇌ D-Ribulose 1,5-bisphosphate in the cytosol. ribose 1 5 bisphosphate isomerase (EC 5.3.1.29), no gene assigned. MetaNetX MNXR191186.
- 1-Pyrroline-5-carboxylate + S-Adenosyl-L-methionine → 1-Pyrroline-4-methyl-5-carboxylate + S-Adenosyl-L-homocysteine + H+ in the cytosol. L-Pyrrolysine synthesis 1, no gene assigned.
- 1-Pyrroline-4-methyl-5-carboxylate + ATP + L-Lysine ⇌ ADP + H+ + Phosphate + L-pyrrolysine in the cytosol. L-Pyrrolysine synthesis 2, no gene assigned.
- ATP + L-pyrrolysine + tRNA(Ala) → AMP + Diphosphate + trna(pyr-L) in the cytosol. pyrrolysyl-tRNA synthase, no gene assigned.
- Acetyl-CoA + H2O + Pyruvate ⇌ CoA + H+ + D-Citramalate in the cytosol. (R)-2-Methylmalate synthetase (EC 2.3.1.182), no gene assigned.
- ATP + CoA + Succinate ⇌ ADP + Phosphate + Succinyl-CoA in the cytosol. succinyl-CoA synthetase (EC 6.2.1.5), encoded by G_ANME2D_RS03645 [ANME2D_RS03645] and G_ANME2D_RS03640 [ANME2D_RS03640].
- menaquinone + Succinate → Fumarate + menaquinol in the cytosol. succinate dehydrogenase (ubiquinone) (EC 1.3.5.1), encoded by (G_ANME2D_RS04095 [ANME2D_RS04095] and G_ANME2D_RS04100 [ANME2D_RS04100]) or (G_ANME2D_RS10900 [ANME2D_RS10900] and G_ANME2D_RS10905 [ANME2D_RS10905]).
- ATP + L-Threonine → ADP + H+ + L-Threonine O-3-phosphate in the cytosol. threonine phosphate synthase (EC 2.7.1.177), no gene assigned.
- ATP + Thiamin monophosphate → ADP + Thiamine diphosphate in the cytosol. thiamine phosphate kinase (EC 2.7.4.16), encoded by G_ANME2D_RS08630 [ANME2D_RS08630].